One subsystem of KBase model GCF_001547995.1, a genome-scale metabolic model of Asaia bogorensis NBRC 16594: 3 reactions and 4 genes.
The model file names no subsystems; reactions are grouped by the subsystem or pathway that their identifiers have in BiGG, VMH, KEGG or MetaCyc, so a group may be only a fragment of its pathway.

- NAD + CoA + 3-Oxo-2-methylpropanoate <-> NADH + CO2 + Propionyl-CoA in the cytosol. 2-Methyl-3-oxopropanoate:NAD+ oxidoreductase (CoA-propanoylating) (EC 1.2.1.27), encoded by Asbog_RS02130.
- Phosphate + Propionyl-CoA <-> CoA + Propionyl phosphate in the cytosol. propanoyl-CoA:phosphate propanoyltransferase (EC 2.3.1.-, 2.3.1.222, 2.3.1.8), encoded by Asbog_RS05785 and Asbog_RS11735.
- ATP + Propionate <-> ADP + Propionyl phosphate in the cytosol. ATP:propanoate phosphotransferase (EC 2.7.2.1, 2.7.2.15), encoded by Asbog_RS06350.

Genes: Asbog_RS02130, Asbog_RS05785, Asbog_RS11735, Asbog_RS06350

Subsystem: Propanoate metabolism